Path2Models BMID000000141221: Sphingolipid metabolism
Organism: Pectobacterium carotovorum subsp. carotovorum (strain PC1)
3 reactions and 2 genes.
The model assigns no subsystems; reactions are grouped by the KEGG pathway of their KEGG reaction, so a group may be only a fragment of its pathway. Arrows are two-way because the pipeline did not curate directions.

- H2O + lactosyl-N-acylsphingosine <-> D-galactosyl-N-acylsphingosine + D-galactopyranose in the intracellular. Digalactosylceramide galactohydrolase (EC 3.2.1.22), encoded by PC1_0633. KEGG R04019, R06094.
- H2O + lactosyl-N-acylsphingosine <-> beta-D-glucosyl-(1<->1)-ceramide + D-galactopyranose in the intracellular. R06099 (EC 3.2.1.23), encoded by PC1_1362. KEGG R03355, R06099.
- H(+) + UDP + lactosyl-N-acylsphingosine <-> beta-D-glucosyl-(1<->1)-ceramide + UDP-alpha-D-galactose in the intracellular. UDP-galactose:beta-D-glucosyl-(1<->1)-ceramide beta-1,4-galactosyltransferase (EC 2.4.1.274, 2.4.1.275), encoded by PC1_1362. KEGG R03354, R06276.